# Degradation of aromatic compounds - Clostridium tetani E88
KEGG pathway ctc01220
Organism: Clostridium tetani E88 (Prokaryotes > Bacteria > Clostridia > Clostridium)
The steps and any description are KEGG's general ones. This genome's genes are matched to them by orthology.
Class: Pathway map

Microorganisms are known to be capable of degrading diverse chemical substances including man-made chemicals in the environment that are mostly aromatic compounds. This diagram illustrates combination patterns of reaction modules for biodegradation of aromatic compounds, consisting of three main types of ring dihydroxylation modules, followed by meta- or ortho-cleavage modules, together with an optional preprocessing module for converting methyl group to carboxyl group on the aromatic ring.

Reactions:
* Acetaldehyde => Acetyl-CoA. Acetaldehyde + CoA + NAD+ <=> Acetyl-CoA + NADH + H+ (R00228, EC 1.2.1.10). Catalysed by acetaldehyde dehydrogenase / alcohol dehydrogenase: CTC_01366.
* 1-Hydroxymethylnaphthalene => 1-Naphthaldehyde. 1-Hydroxymethylnaphthalene + NAD+ <=> 1-Naphthaldehyde + NADH + H+ (R06917, EC 1.1.1.1). Catalysed by acetaldehyde dehydrogenase / alcohol dehydrogenase: CTC_01366.
* (2-Naphthyl)methanol => 2-Naphthaldehyde. (2-Naphthyl)methanol + NAD+ <=> 2-Naphthaldehyde + NADH + H+ (R06927, EC 1.1.1.1). Catalysed by acetaldehyde dehydrogenase / alcohol dehydrogenase: CTC_01366.
